Lipopolysaccharide biosynthesis in Salmonella enterica subsp enterica serovar Newport str CVM 21539
Subsystem of AGORA2 Salmonella enterica subsp enterica serovar Newport str CVM 21539, a genome-scale metabolic model of Salmonella enterica subsp enterica serovar Newport str CVM 21539, version 2.01. It holds 30 reactions and 33 genes.

1. 3-deoxy-D-manno-octulosonic-acid 8-phosphate synthease, reversible, EC 2.5.1.55
   D-Arabinose 5-phosphate + Water + Phosphoenolpyruvate <-> 3-Deoxy-D-manno-octulosonate 8-phosphate + hydrogenphosphate  (cytosol)
   Genes: SEEN539_RS30135
   MetaNetX MNXR3176

2. 3-deoxy-manno-octulosonate-8-phosphatase, EC 3.1.3.45
   Water + 3-Deoxy-D-manno-octulosonate 8-phosphate -> 3-Deoxy-D-manno-2-octulosonate + hydrogenphosphate  (cytosol)
   Genes: SEEN539_RS35345
   MetaNetX MNXR3175

3. 3-deoxy-manno-octulosonate cytidylyltransferase, EC 2.7.7.38
   CTP + 3-Deoxy-D-manno-2-octulosonate -> CMP-3-deoxy-D-manno-octulosonate + Diphosphate  (cytosol)
   Genes: (SEEN539_RS26235 or WP_000011581.1) or (WP_000922422.1 or SEEN539_RS30970)
   MetaNetX MNXR69298

4. 3-deoxy-D-manno-octulosonic acid transferase, EC 2.4.99.13
   CMP-3-deoxy-D-manno-octulosonate + KDO-lipid IV(A) <-> CMP + proton + KDO(2)-lipid IV(A)  (cytosol)
   MetaNetX MNXR3620

5. Endotoxin Synthesis (lauroyl transferase), EC 2.3.1.-
   Dodecanoyl-ACP (n-C12:0ACP) + KDO(2)-lipid IV(A) -> acyl carrier protein + KDO(2)-lipid IV(A) with laurate  (cytosol)
   Genes: SEEN539_RS29345 or SEEN539_RS28680 or SEEN539_RS41270 or WP_000163977.1
   MetaNetX MNXR37169

6. Endotoxin Synthesis (myristoyl transferase), EC 2.3.1.-
   KDO(2)-lipid IV(A) with laurate + Myristoyl-ACP (n-C14:0ACP) -> acyl carrier protein + KDO(2)-lipid (A)  (cytosol)
   Genes: WP_000448400.1
   MetaNetX MNXR26675

7. heptosyltransferase I (LPS core synthesis), EC 2.4.1.-
   ADP-L-glycero-D-manno-heptose + KDO(2)-lipid (A) -> ADP + proton + heptosyl-kdo2-lipidA  (cytosol)
   Genes: SEEN539_RS30620
   MetaNetX MNXR2941

8. heptosyltransferase II (LPS core synthesis), EC 2.4.1.-
   ADP-L-glycero-D-manno-heptose + heptosyl-kdo2-lipidA -> ADP + proton + heptosyl-heptosyl-kdo2-lipidA  (cytosol)
   Genes: SEEN539_RS30625
   MetaNetX MNXR2942

9. LPS heptose kinase I (LPS core synthesis), EC 2.7.1.166
   ATP + heptosyl-heptosyl-kdo2-lipidA -> ADP + proton + phospho-heptosyl-heptosyl-kdo2-lipidA  (cytosol)
   Genes: SEEN539_RS30580
   MetaNetX MNXR69227

10. heptosyltransferase III (LPS core synthesis), EC 2.4.1.-
   ADP-L-glycero-D-manno-heptose + phospho-heptosyl-heptosyl-kdo2-lipidA -> ADP + proton + heptosyl-phospho-heptosyl-heptosyl-kdo2-lipidA  (cytosol)
   Genes: SEEN539_RS30570
   MetaNetX MNXR83108

11. LPS heptose kinase II (LPS core synthesis), EC 2.7.1.167
   ATP + heptosyl-phospho-heptosyl-heptosyl-kdo2-lipidA -> ADP + proton + phospho-heptosyl-phospho-heptosyl-heptosyl-kdo2-lipidA  (cytosol)
   Genes: SEEN539_RS30605
   MetaNetX MNXR69228

12. 3-deoxy-D-manno-octulosonic acid transferase III (LPS core biosynthesis), EC 2.4.99.12
   CMP-3-deoxy-D-manno-octulosonate + phospho-heptosyl-phospho-heptosyl-heptosyl-kdo2-lipidA -> CMP + proton + kdo-phospho-heptosyl-phospho-heptosyl-heptosyl-kdo2-lipidA  (cytosol)
   Genes: SEEN539_RS30610
   MetaNetX MNXR69478

13. rhamnosyltransferase I (LPS core biosynthesis), EC 2.4.1.-
   dTDP-L-rhamnose + kdo-phospho-heptosyl-phospho-heptosyl-heptosyl-kdo2-lipidA -> dTDP + proton + inner core oligosaccharide lipid A (E coli)  (cytosol)
   MetaNetX MNXR94267

14. glucosyltransferase I (LPS core synthesis), EC 2.4.1.-
   inner core oligosaccharide lipid A (E coli) + UDPglucose -> glucosyl-inner core oligosaccharide lipid A + proton + UDP  (cytosol)
   Genes: SEEN539_RS30575
   MetaNetX MNXR94192

15. galactosyltransferase I (LPS core synthesis), EC 2.4.1.-
   glucosyl-inner core oligosaccharide lipid A + UDPglucose -> galactosyl-glucosyl-inner core oligosaccharide lipid A + proton + UDP  (cytosol)
   Genes: SEEN539_RS30590
   MetaNetX MNXR69104

16. glucosyltransferase II (LPS core synthesis), EC 2.4.1.-
   galactosyl-glucosyl-inner core oligosaccharide lipid A + UDPglucose -> glucosyl-galactosyl-glucosyl-inner core oligosaccharide lipid A + proton + UDP  (cytosol)
   MetaNetX MNXR69158

17. glucosyltransferase III (LPS core synthesis), EC 2.4.1.-
   glucosyl-galactosyl-glucosyl-inner core oligosaccharide lipid A + UDPglucose -> glucosyl-glucosyl-galactosyl-glucosyl-inner core oligosaccharide lipid A + proton + UDP  (cytosol)
   MetaNetX MNXR69159

18. heptosyltransferase IV (LPS core synthesis), EC 2.4.1.56
   ADP-L-glycero-D-manno-heptose + glucosyl-glucosyl-galactosyl-glucosyl-inner core oligosaccharide lipid A -> ADP + core oligosaccharide lipid A + proton  (cytosol)
   Genes: SEEN539_RS30615
   MetaNetX MNXR83109

19. 3-deoxy-D-manno-octulosonic acid transferase, EC 2.4.99.12
   CMP-3-deoxy-D-manno-octulosonate + 2,3,23-Tetrakis(beta-hydroxymyristoyl)-D-glucosaminyl-1,6-beta-D-glucosamine 1,4-bisphosphate -> CMP + proton + KDO-lipid IV(A)  (cytosol)
   MetaNetX MNXR3619

20. sedoheptulose 7-phosphate isomerase (reversible), EC 5.3.1.-
   Sedoheptulose 7-phosphate <-> D-Glycero-D-manno-heptose 7-phosphate  (cytosol)
   MetaNetX MNXR19002

21. D-glycero-D-manno-heptose 7-phosphate kinase, EC 2.7.1.167, 2.7.7.70
   ATP + D-Glycero-D-manno-heptose 7-phosphate -> ADP + D-Glycero-D-manno-heptose 1,7-bisphosphate + proton  (cytosol)
   MetaNetX MNXR58824

22. D-glycero-D-manno-heptose 1,7-bisphosphate phosphatase, EC 3.1.3.82, 3.1.3.83
   D-Glycero-D-manno-heptose 1,7-bisphosphate + Water -> D-Glycero-D-manno-heptose 1-phosphate + hydrogenphosphate  (cytosol)
   Genes: SEEN539_RS30840
   MetaNetX MNXR2786

23. D-glycero-D-manno-hepose 1-phosphate adenyltransferase, EC 2.7.1.167, 2.7.7.70
   ATP + D-Glycero-D-manno-heptose 1-phosphate + proton -> ADP-D-glycero-D-manno-heptose + Diphosphate  (cytosol)
   MetaNetX MNXR74523

24. ADP-D-glycero-D-manno-heptose epimerase, EC 5.1.3.20
   ADP-D-glycero-D-manno-heptose -> ADP-L-glycero-D-manno-heptose  (cytosol)
   Genes: SEEN539_RS30630 or WP_000525756.1
   MetaNetX MNXR74422

25. dTDP-4-dehydrorhamnose reductase, reversible, EC 1.1.1.133
   dTDP-4-dehydro-6-deoxy-L-mannose(2-) + proton + Nicotinamide adenine dinucleotide phosphate - reduced <-> dTDP-L-rhamnose + Nicotinamide adenine dinucleotide phosphate  (cytosol)
   Genes: SEEN539_RS40120 or SEEN539_RS40120
   MetaNetX MNXR69950

26. UDP-3-O-acetylglucosamine deacetylase, EC 3.5.1.108
   Water + UDP-3-O-(3-hydroxytetradecanoyl)-N-acetylglucosamine -> Acetate + UDP-3-O-(3-hydroxytetradecanoyl)-D-glucosamine  (cytosol)
   Genes: WP_000595487.1 or SEEN539_RS31420
   MetaNetX MNXR56025

27. UDP-3-O-(3-hydroxymyristoyl)glucosamine acyltransferase, EC 2.3.1.191
   (R)-3-Hydroxytetradecanoyl-[acyl-carrier protein] + UDP-3-O-(3-hydroxytetradecanoyl)-D-glucosamine -> acyl carrier protein + proton + UDP-2,3-bis(3-hydroxytetradecanoyl)glucosamine  (cytosol)
   Genes: SEEN539_RS30950
   MetaNetX MNXR38093

28. Lipid A disaccaride synthase, EC 2.4.1.182
   2,3-Bis(3-hydroxytetradecanoyl)-beta-D-glucosaminyl 1-phosphate + UDP-2,3-bis(3-hydroxytetradecanoyl)glucosamine -> proton + Lipid A Disaccharide + UDP  (cytosol)
   Genes: WP_000741217.1 or SEEN539_RS30935
   MetaNetX MNXR55674

29. Tetraacyldisaccharide 4kinase, EC 2.7.1.130
   ATP + Lipid A Disaccharide -> ADP + proton + 2,3,23-Tetrakis(beta-hydroxymyristoyl)-D-glucosaminyl-1,6-beta-D-glucosamine 1,4-bisphosphate  (cytosol)
   Genes: SEEN539_RS26250 or WP_000561680.1
   MetaNetX MNXR5010

30. UDP-sugar hydrolase, EC 3.6.1.45
   Water + UDP-2,3-bis(3-hydroxytetradecanoyl)glucosamine -> 2 proton + 2,3-Bis(3-hydroxytetradecanoyl)-beta-D-glucosaminyl 1-phosphate + UMP  (cytosol)
   Genes: SEEN539_RS38190 or WP_000212283.1
   MetaNetX MNXR5314

Genes: SEEN539_RS30630, WP_000525756.1, SEEN539_RS29345, SEEN539_RS28680, SEEN539_RS41270, WP_000163977.1, WP_000448400.1, SEEN539_RS30590, SEEN539_RS30575, SEEN539_RS30840, SEEN539_RS30580, SEEN539_RS30605, SEEN539_RS30620, SEEN539_RS30625, SEEN539_RS30570, SEEN539_RS30615, SEEN539_RS26235, WP_000011581.1, WP_000922422.1, SEEN539_RS30970, SEEN539_RS35345, SEEN539_RS30135, WP_000741217.1, SEEN539_RS30935, SEEN539_RS30610, SEEN539_RS40120, SEEN539_RS26250, WP_000561680.1, SEEN539_RS30950, WP_000595487.1, SEEN539_RS31420, SEEN539_RS38190, WP_000212283.1